Cofactor and Prosthetic Group Biosynthesis in Escherichia coli (genome 562.45678) (part 1 of 2)
Subsystem of BiGGr 562_45678, a genome-scale metabolic model of Escherichia coli (genome 562.45678). It holds 221 reactions and 186 genes.
The model file names no subsystems; reactions are grouped by the subsystem or pathway that their identifiers have in BiGG, VMH, KEGG or MetaCyc, so a group may be only a fragment of its pathway.

1. 3,4-Dihydroxy-2-butanone-4-phosphate synthase (DB4PS), EC 4.1.99.12
   D-ribulose 5-phosphate(2-) -> (2S)-2-hydroxy-3-oxobutyl phosphate(2-) + formate + hydron  (cytosol)
   Genes: LFMAKBMB_00665
   Rhea 18457

2. riboflavin synthase (RBFSa_1)
   5-amino-6-(D-ribitylamino)uracil + (2S)-2-hydroxy-3-oxobutyl phosphate(2-) -> 6,7-dimethyl-8-(1-D-ribityl)lumazine + 2 H2O + phosphate  (cytosol)
   Genes: LFMAKBMB_03426
   Rhea 26152

3. riboflavin synthase (RBFSb), EC 2.5.1.9
   2 6,7-dimethyl-8-(1-D-ribityl)lumazine -> 5-amino-6-(D-ribitylamino)uracil + riboflavin  (cytosol)
   Genes: LFMAKBMB_02114
   Rhea 20772

4. Riboflavin kinase (__Ecoli_panGEMs__RBFK)
   ATP(4-) + riboflavin -> FMN + ADP(3-) + hydron  (cytosol)
   Genes: LFMAKBMB_03805

5. Acid phosphatase (FMN) (__Ecoli_panGEMs__ACP1_FMN)
   FMN + H2O -> phosphate + riboflavin  (cytosol)
   Genes: LFMAKBMB_04493 or LFMAKBMB_03395 or LFMAKBMB_03007

6. flavin reductase (FLVR), EC 1.5.1.30, 1.5.1.41
   hydron + NADPH(4-) + riboflavin -> NADP(3-) + 1,5-dihydroriboflavin  (cytosol)
   Genes: LFMAKBMB_04464 or (LFMAKBMB_01044 and LFMAKBMB_01045)
   Rhea 19377

7. glutathione oxidoreductase (GTHOr), EC 1.8.1.7
   glutathione disulfide(2-) + hydron + NADPH(4-) <-> 2 glutathionate(1-) + NADP(3-)  (cytosol)
   Genes: LFMAKBMB_00213
   Rhea 11740

8. formaldehyde glutathione ligase (spontaneous) (FALGTHLs), EC 4.4.1.22
   formaldehyde + glutathionate(1-) <-> S-(hydroxymethyl)glutathione(1-)  (cytosol)
   Genes: none (spontaneous)
   Rhea 22488

9. formaldehyde dehydrogenase (FALDH2), EC 1.1.1, 1.1.1.284
   S-(hydroxymethyl)glutathione(1-) + NAD(1-) <-> S-formylglutathionate(1-) + hydron + NADH(2-)  (cytosol)
   Genes: LFMAKBMB_03480
   Rhea 19985

10. S-Formylglutathione hydralase (SFGTHi), EC 3.1.2.12
   S-formylglutathionate(1-) + H2O -> formate + glutathionate(1-) + hydron  (cytosol)
   Genes: LFMAKBMB_01611 or LFMAKBMB_03481
   Rhea 14961

11. 5-amino-6-(5-phosphoribosylamino)uracil reductase (APRAUR), EC 1.1.1.193
   5-amino-6-(5-phospho-D-ribosylamino)uracil(2-) + hydron + NADPH(4-) -> 5-amino-6-(5-phosphoribitylamino)uracil(2-) + NADP(3-)  (cytosol)
   Genes: LFMAKBMB_03427
   Rhea 17845

12. pyrimidine phosphatase (PMDPHT), EC 3.1.3.-, 3.1.3.104
   5-amino-6-(5-phosphoribitylamino)uracil(2-) + H2O -> 5-amino-6-(D-ribitylamino)uracil + phosphate  (cytosol)
   Genes: LFMAKBMB_03007 or LFMAKBMB_04493
   Rhea 25197

13. NADP phosphatase (NADPPPS), EC 3.1.3.-, 3.1.3.1, 3.1.3.2
   H2O + NADP(3-) -> NAD(1-) + phosphate  (cytosol)
   Rhea 28050

14. Sirohydrochlorin dehydrogenase (NAD) (__Ecoli_panGEMs__SHCHD2)
   NAD(1-) + precorrin-2(7-) -> Sirohydrochlorin + hydron + NADH(2-)  (cytosol)
   Genes: LFMAKBMB_00342

15. Sirohydrochlorin ferrochelatase (__Ecoli_panGEMs__SHCHF)
   Sirohydrochlorin + iron(2+) -> 3 hydron + siroheme(8-)  (cytosol)
   Genes: LFMAKBMB_00342

16. coproporphyrinogen oxidase (O2 required) (CPPPGO), EC 1.3.3.3
   coproporphyrinogen III(4-) + 2 hydron + dioxygen -> 2 CO2 + 2 H2O + protoporphyrinogen(2-)  (cytosol)
   Genes: LFMAKBMB_01335
   Rhea 18257

17. protoporphyrinogen oxidase (aerobic) (PPPGO), EC 1.3.3.4
   1.5 dioxygen + protoporphyrinogen(2-) -> 3 H2O + protoporphyrinate  (cytosol)
   Genes: LFMAKBMB_04458

18. Ferrochelatase (FCLT), EC 4.99.1.1
   iron(2+) + protoporphyrinate -> 2 hydron + ferroheme b(2-)  (cytosol)
   Genes: LFMAKBMB_03367 or LFMAKBMB_01340 or LFMAKBMB_02834
   Rhea 22584

19. uroporphyrinogen decarboxylase (uroporphyrinogen III) (UPPDC1), EC 4.1.1.37
   4 hydron + uroporphyrinogen III(8-) -> 4 CO2 + coproporphyrinogen III(4-)  (cytosol)
   Genes: LFMAKBMB_04259
   Rhea 19865

20. Oxygen Independent coproporphyrinogen-III oxidase (CPPPGO2), EC 1.3.98.3, 1.3.99.22
   2 (S)-S-adenosyl-L-methionine + coproporphyrinogen III(4-) -> 2 CO2 + 2 5'-deoxyadenosine + 2 L-methionine + protoporphyrinogen(2-)  (cytosol)
   Genes: LFMAKBMB_04441

21. 5'-deoxyadenosine nuclosidase (5DOAN)
   5'-deoxyadenosine + H2O -> 5-deoxy-D-ribose + adenine  (cytosol)
   Genes: LFMAKBMB_03674

22. protoporphyrinogen oxidase (anaerobic) (PPPGO3), EC 1.3.3.4
   3 fumarate(2-) + protoporphyrinogen(2-) -> protoporphyrinate + 3 succinate(2-)  (cytosol)
   Genes: LFMAKBMB_04458

23. thiamine-phosphate diphosphorylase (TMPPP), EC 2.5.1.3
   4-amino-2-methyl-5-diphosphonatooxymethylpyrimidine(3-) + 4-methyl-5-(2-phosphonatooxyethyl)thiazole(2-) + hydron -> diphosphate(3-) + thiamine(1+) monophosphate(2-)  (cytosol)
   Genes: LFMAKBMB_04263
   Rhea 22328

24. (L-seryl)adenylate synthase (SERASr)
   ATP(4-) + hydron + L-serine <-> diphosphate(3-) + L-seryl-AMP  (cytosol)
   Genes: LFMAKBMB_03266
   Rhea 28570

25. enterochelin synthase (ENTCS)
   3 2,3-dihydroxybenzoyl 5'-adenylate(1-) + 3 L-seryl-AMP -> 6 adenosine 5'-monophosphate(2-) + enterobactin + 9 hydron  (cytosol)
   Genes: LFMAKBMB_03270
   Rhea 28566

26. phosphopantothenoylcysteine decarboxylase (PPCDC), EC 4.1.1.36
   N-[(R)-4-phosphonatopantothenoyl]-L-cysteinate(3-) + hydron -> CO2 + D-pantetheine 4'-phosphate(2-)  (cytosol)
   Genes: LFMAKBMB_00067
   Rhea 16793

27. pantetheine-phosphate adenylyltransferase (PTPATi), EC 2.7.7.3
   ATP(4-) + hydron + D-pantetheine 4'-phosphate(2-) -> 3'-dephospho-CoA(2-) + diphosphate(3-)  (cytosol)
   Genes: LFMAKBMB_00072
   Rhea 19801

28. dephospho-CoA kinase (DPCOAK), EC 2.7.1.24
   ATP(4-) + 3'-dephospho-CoA(2-) -> ADP(3-) + coenzyme A(4-) + hydron  (cytosol)
   Genes: LFMAKBMB_03729
   Rhea 18245

29. ThDP adenylyl transferase (ThDPAT), EC 2.7.7
   ADP(3-) + hydron + thiamine(1+) diphosphate(3-) -> adenosine thiamine triphosphate(2-) + phosphate  (cytosol)
   Rhea 35243

30. Acyl-carrier protein synthase (__Ecoli_panGEMs__ACPS1)
   Apoprotein + coenzyme A(4-) -> Acyl carrier protein + hydron + adenosine 3',5'-bismonophosphate(4-)  (cytosol)
   Genes: LFMAKBMB_01214 or LFMAKBMB_00238

31. FMN adenylyltransferase (__Ecoli_panGEMs__FMNAT)
   FMN + ATP(4-) + hydron -> FAD + diphosphate(3-)  (cytosol)
   Genes: LFMAKBMB_03805

32. nicotinamide-nucleotide adenylyltransferase (NMNAT), EC 2.7.7.1, 2.7.7.18
   ATP(4-) + hydron + NMN(-) -> NAD(1-) + diphosphate(3-)  (cytosol)
   Genes: LFMAKBMB_03843 or LFMAKBMB_03212
   Rhea 21360

33. NAD diphosphatase (NPH), EC 3.6.1.22, 3.6.1.9
   H2O + NAD(1-) -> adenosine 5'-monophosphate(2-) + 2 hydron + NMN(-)  (cytosol)
   Genes: LFMAKBMB_04260 or LFMAKBMB_01360
   Rhea 11800

34. 2,3-dihydro-2,3-dihydroxybenzoate dehydrogenase (DHBD), EC 1.3.1.28
   2,3-dihydroxy-2,3-dihydrobenzoate + NAD(1-) <-> 2,3-dihydroxybenzoate + hydron + NADH(2-)  (cytosol)
   Genes: LFMAKBMB_03256

35. 2,3-dihydroxybenzoate adenylate synthase (DHBS), EC 2.7.7.58
   2,3-dihydroxybenzoate + ATP(4-) + hydron -> 2,3-dihydroxybenzoyl 5'-adenylate(1-) + diphosphate(3-)  (cytosol)
   Genes: LFMAKBMB_03258
   Rhea 20229

36. Glutamyl-tRNA reductase (__Ecoli_panGEMs__GLUTRR)
   L-Glutamyl-tRNA(Glu) + hydron + NADPH(4-) -> TRNA (Glu) + (S)-4-amino-5-oxopentanoic acid + NADP(3-)  (cytosol)
   Genes: LFMAKBMB_02612

37. glutamate-1-semialdehyde aminotransferase (G1SAT), EC 5.4.3.8
   (S)-4-amino-5-oxopentanoic acid <-> 5-aminolevulinic acid  (cytosol)
   Genes: LFMAKBMB_03679
   Rhea 14265

38. porphobilinogen synthase (PPBNGS), EC 4.2.1.24
   2 5-aminolevulinic acid -> 2 H2O + hydron + porphobilinogen(1-)  (cytosol)
   Genes: LFMAKBMB_03468
   Rhea 24064

39. 1-deoxy-D-xylulose 5-phosphate synthase (DXPS), EC 2.2.1.7
   glyceraldehyde 3-phosphate(2-) + hydron + pyruvate -> CO2 + 1-deoxy-D-xylulose 5-phosphate(2-)  (cytosol)
   Genes: LFMAKBMB_03421

40. 1-deoxy-D-xylulose reductoisomerase (DXPRIi), EC 1.1.1.267
   1-deoxy-D-xylulose 5-phosphate(2-) + hydron + NADPH(4-) -> 2-C-methyl-D-erythritol 4-phosphate(2-) + NADP(3-)  (cytosol)
   Genes: LFMAKBMB_03661
   Rhea 13717

41. 2-C-methyl-D-erythritol 4-phosphate cytidylyltransferase (MEPCT), EC 2.7.7.60
   2-C-methyl-D-erythritol 4-phosphate(2-) + CTP(4-) + hydron -> 4-CDP-2-C-methyl-D-erythritol(2-) + diphosphate(3-)  (cytosol)
   Genes: LFMAKBMB_01061
   Rhea 13429

42. 4-(cytidine 5'-diphospho)-2-C-methyl-D-erythritol kinase (CDPMEK), EC 2.7.1.148
   4-CDP-2-C-methyl-D-erythritol(2-) + ATP(4-) -> 4-CDP-2-C-methyl-D-erythritol 2-phosphate(4-) + ADP(3-) + hydron  (cytosol)
   Genes: LFMAKBMB_02614
   Rhea 18437

43. 2-C-methyl-D-erythritol 2,4-cyclodiphosphate synthase (MECDPS), EC 4.6.1.12
   4-CDP-2-C-methyl-D-erythritol 2-phosphate(4-) -> 2-C-methyl-D-erythritol 2,4-cyclic diphosphate(2-) + cytidine 5'-monophosphate(2-)  (cytosol)
   Genes: LFMAKBMB_01062
   Rhea 23864

44. 2C-methyl-D-erythritol 2,4 cyclodiphosphate dehydratase (__Ecoli_panGEMs__MECDPDH5)
   2-C-methyl-D-erythritol 2,4-cyclic diphosphate(2-) + 2 Flavodoxin reduced + hydron -> 2 Flavodoxin semi oxidized + (2E)-4-hydroxy-3-methylbut-2-enyl diphosphate(3-) + H2O  (cytosol)
   Genes: (LFMAKBMB_01262 and LFMAKBMB_00889) or (LFMAKBMB_01262 and LFMAKBMB_03171)

45. 1-hydroxy-2-methyl-2-(E)-butenyl 4-diphosphate reductase (dmpp) (DMPPS), EC 1.17.1.2
   (2E)-4-hydroxy-3-methylbut-2-enyl diphosphate(3-) + hydron + NADH(2-) -> prenyl diphosphate(3-) + H2O + NAD(1-)  (cytosol)
   Genes: LFMAKBMB_03801

46. dimethylallyltranstransferase (DMATT), EC 2.5.1.1
   prenyl diphosphate(3-) + isopentenyl diphosphate(3-) -> geranyl diphosphate(3-) + diphosphate(3-)  (cytosol)
   Genes: LFMAKBMB_03420
   Rhea 22408

47. geranyltranstransferase (GRTT), EC 2.5.1.10
   geranyl diphosphate(3-) + isopentenyl diphosphate(3-) -> 2-trans,6-trans-farnesyl diphosphate(3-) + diphosphate(3-)  (cytosol)
   Genes: LFMAKBMB_03420
   Rhea 19361

48. Undecaprenyl diphosphate synthase (UDCPDPS), EC 2.5.1, 2.5.1.31, 2.5.1.
   2-trans,6-trans-farnesyl diphosphate(3-) + 8 isopentenyl diphosphate(3-) -> 8 diphosphate(3-) + ditrans,polycis-undecaprenyl diphosphate(3-)  (cytosol)
   Genes: LFMAKBMB_03660
   Rhea 27551

49. Heme O synthase (__Ecoli_panGEMs__HEMEOS)
   2-trans,6-trans-farnesyl diphosphate(3-) + H2O + ferroheme b(2-) -> ferroheme o(2-) + diphosphate(3-)  (cytosol)
   Genes: LFMAKBMB_03413

50. Octaprenyl pyrophosphate synthase (OCTDPS), EC 2.5.1.90
   2-trans,6-trans-farnesyl diphosphate(3-) + 5 isopentenyl diphosphate(3-) -> all-trans-octaprenyl diphosphate(3-) + 5 diphosphate(3-)  (cytosol)
   Genes: LFMAKBMB_00527
   Rhea 27798

51. Hydroxybenzoate octaprenyltransferase (HBZOPT), EC 2.5.1.39
   4-hydroxybenzoate + all-trans-octaprenyl diphosphate(3-) -> 4-hydroxy-3-octaprenylbenzoate + diphosphate(3-)  (cytosol)
   Genes: LFMAKBMB_04207
   Rhea 27782

52. Octaprenyl-hydroxybenzoate decarboxylase (OPHBDC), EC 4.1.1.98
   4-hydroxy-3-octaprenylbenzoate + hydron -> 2-octaprenylphenol + CO2  (cytosol)
   Genes: LFMAKBMB_01450
   Rhea 27778

53. 2-Octaprenylphenol hydroxylase (anaerobic) (OPHHX3)
   2-octaprenylphenol + 2 ATP(4-) + 3 H2O + NAD(1-) -> 3-(all-trans-octaprenyl)benzene-1,2-diol + 2 ADP(3-) + 3 hydron + NADH(2-) + 2 phosphate  (cytosol)

54. 2-octaprenyl-6-hydroxyphenol methylase (OHPHM), EC 2.1.1.222
   3-(all-trans-octaprenyl)benzene-1,2-diol + (S)-S-adenosyl-L-methionine -> 2-methoxy-6-(all-trans-octaprenyl)phenol + S-adenosyl-L-homocysteine zwitterion + hydron  (cytosol)
   Genes: LFMAKBMB_01533

55. 2-octaprenyl-6-methoxyphenol hydroxylase (NADPH) (OMPHHXy)
   2-methoxy-6-(all-trans-octaprenyl)phenol + hydron + NADPH(4-) + dioxygen -> 6-methoxy-2-octaprenylhydroquinone + H2O + NADP(3-)  (cytosol)
   Genes: LFMAKBMB_00877
   Rhea 29407

56. 2-Octaprenyl-6-methoxy-benzoquinol methylase (OMBZLM), EC 2.1.1.201
   6-methoxy-2-octaprenylhydroquinone + (S)-S-adenosyl-L-methionine -> 5-methoxy-2-methyl-3-octaprenylhydroquinone + S-adenosyl-L-homocysteine zwitterion + hydron  (cytosol)
   Genes: LFMAKBMB_04473

57. 2-Octaprenyl-3-methyl-6-methoxy-1,4-benzoquinol hydroxylase (anaerobic) (OMMBLHX3)
   5-methoxy-2-methyl-3-octaprenylhydroquinone + 2 ATP(4-) + 3 H2O + NAD(1-) -> 3-demethylubiquinol-8 + 2 ADP(3-) + 3 hydron + NADH(2-) + 2 phosphate  (cytosol)

58. 3-Dimethylubiquinonol 3-methyltransferase (DMQMT), EC 2.1.1.64
   3-demethylubiquinol-8 + (S)-S-adenosyl-L-methionine -> S-adenosyl-L-homocysteine zwitterion + hydron + ubiquinol-8  (cytosol)
   Genes: LFMAKBMB_01533

59. nicotinate-nucleotide diphosphorylase (carboxylating) (NNDPR), EC 2.4.2.19
   2 hydron + 5-O-phosphonato-alpha-D-ribofuranosyl diphosphate(5-) + quinolinate(2-) -> CO2 + nicotinate D-ribonucleotide(2-) + diphosphate(3-)  (cytosol)
   Genes: LFMAKBMB_03724
   Rhea 12733

60. Nicotinate-nucleotide dimethylbenzimidazole phosphoribosyltransferase (NNDMBRT), EC 2.4.2.21
   5,6-dimethylbenzimidazole + nicotinate D-ribonucleotide(2-) -> alpha-ribazole 5'-phosphate(2-) + hydron + nicotinate  (cytosol)
   Genes: LFMAKBMB_01786
   Rhea 11196

61. alpha-ribazole 5-phosphate phosphatase (RZ5PP), EC 3.1.3.73
   alpha-ribazole 5'-phosphate(2-) + H2O -> phosphate + alpha-ribazole  (cytosol)
   Genes: LFMAKBMB_03213
   Rhea 24456

62. Adenosylcobalamin 5'-phosphate synthase (ADOCBLS), EC 2.7.8.26
   adenosylcobinamide guanosyl diphosphate(1-) + alpha-ribazole -> cobamamide + guanosine 5'-monophosphate(2-) + hydron  (cytosol)
   Genes: LFMAKBMB_01785
   Rhea 16049

63. cob(I)alamin adenosyltransferase (CBLAT), EC 2.5.1.17
   ATP(4-) + cob(I)alamin(1-) + hydron <-> cobamamide + triphosphate(4-)  (cytosol)
   Genes: LFMAKBMB_02547

64. Cobinamide adenyltransferase (CBIAT), EC 2.5.1.17
   ATP(4-) + cobinamide + hydron <-> adenosylcobinamide + triphosphate(4-)  (cytosol)
   Genes: LFMAKBMB_02547

65. Adenosyl cobinamide kinase (ADOCBIK), EC 2.7.1.156
   adenosylcobinamide + ATP(4-) -> adenosylcobinamide phosphate(1-) + ADP(3-) + hydron  (cytosol)
   Genes: LFMAKBMB_01784
   Rhea 15769

66. Adenosyl cobinamide phosphate guanyltransferase (ACBIPGT), EC 2.7.7.62
   adenosylcobinamide phosphate(1-) + GTP(4-) + hydron -> adenosylcobinamide guanosyl diphosphate(1-) + diphosphate(3-)  (cytosol)
   Genes: LFMAKBMB_01784
   Rhea 22712

67. FAD reductase (__Ecoli_panGEMs__FADRx)
   FAD + hydron + NADH(2-) -> FADH2(2-) + NAD(1-)  (cytosol)
   Genes: LFMAKBMB_04464

68. Fe(III) reduction (__Ecoli_panGEMs__FE3Ri)
   FADH2(2-) + 2 iron(3+) -> FAD + 2 iron(2+) + 2 hydron  (cytosol)
   Genes: LFMAKBMB_04464

69. SUF [2Fe-2S] Synthesis (__Ecoli_panGEMs__S2FE2SS)
   SufBCD scaffold complex + 2 SufSE with bound sulfur + ATP(4-) + FADH2(2-) + 2 iron(2+) + H2O -> FAD + SufBCD with bound [2Fe-2S] cluster + 2 SufSE sulfur acceptor complex + ADP(3-) + 7 hydron + phosphate  (cytosol)
   Genes: LFMAKBMB_02096 and LFMAKBMB_02093 and LFMAKBMB_02095 and LFMAKBMB_02094 and LFMAKBMB_02097

70. SUF [2Fe-2S] Transfer (__Ecoli_panGEMs__S2FE2ST)
   SufBCD with bound [2Fe-2S] cluster + 4 hydron -> di-mu-sulfido-diiron(2+) + SufBCD scaffold complex  (cytosol)
   Genes: LFMAKBMB_02094 and LFMAKBMB_02095 and LFMAKBMB_02092 and LFMAKBMB_02093

71. Biotin synthase (__Ecoli_panGEMs__BTS5)
   di-mu-sulfido-diiron(2+) + (S)-S-adenosyl-L-methionine + (4R,5S)-dethiobiotin(1-) -> [2Fe-1S] desulfurated iron-sulfur cluster + biotinate + 5'-deoxyadenosine + hydron + L-methionine  (cytosol)
   Genes: LFMAKBMB_03077

72. SUF [2Fe-2S] regeneration (__Ecoli_panGEMs__S2FE2SR)
   [2Fe-1S] desulfurated iron-sulfur cluster + SufBCD scaffold complex + SufSE with bound sulfur + ATP(4-) + H2O -> SufBCD with bound [2Fe-2S] cluster + SufSE sulfur acceptor complex + ADP(3-) + 5 hydron + phosphate  (cytosol)
   Genes: LFMAKBMB_02096 and LFMAKBMB_02097 and LFMAKBMB_02094 and LFMAKBMB_02095 and LFMAKBMB_02093

73. SUF [2Fe-2S] Synthesis II (__Ecoli_panGEMs__S2FE2SS2)
   SufBCD with bound [2Fe-2S] cluster + 2 SufSE with bound sulfur + ATP(4-) + FADH2(2-) + 2 iron(2+) + H2O -> FAD + SufBCD with two bound [2Fe-2S] clusters + 2 SufSE sulfur acceptor complex + ADP(3-) + 7 hydron + phosphate  (cytosol)
   Genes: LFMAKBMB_02096 and LFMAKBMB_02093 and LFMAKBMB_02095 and LFMAKBMB_02094 and LFMAKBMB_02097

74. SUF [4Fe-4S] Reduction (__Ecoli_panGEMs__S4FE4SR)
   SufBCD with two bound [2Fe-2S] clusters + FADH2(2-) + 2 hydron -> FAD + SufBCD with bound [4Fe-4S] cluster  (cytosol)
   Genes: LFMAKBMB_02094 and LFMAKBMB_02095 and LFMAKBMB_02093

75. SUF [4Fe-4S] Transfer (__Ecoli_panGEMs__S4FE4ST)
   SufBCD with bound [4Fe-4S] cluster + 4 hydron -> tetra-mu3-sulfido-tetrairon(2+) + SufBCD scaffold complex  (cytosol)
   Genes: LFMAKBMB_02094 and LFMAKBMB_02095 and LFMAKBMB_02092 and LFMAKBMB_02093

76. Lipoate synthase (__Ecoli_panGEMs__LIPOS)
   tetra-mu3-sulfido-tetrairon(2+) + Octanoate (protein bound) + 2 (S)-S-adenosyl-L-methionine + hydron + NAD(1-) -> di-mu-sulfido-diiron(2+) + Lipoate (protein bound) + 2 5'-deoxyadenosine + 2 iron(2+) + 2 L-methionine + NADH(2-)  (cytosol)
   Genes: LFMAKBMB_03223

77. ISC [2Fe-2S] Synthesis (__Ecoli_panGEMs__I2FE2SS)
   2 IscS with bound sulfur + IscU scaffold protein + FADH2(2-) + 2 iron(2+) -> FAD + 2 IscS sulfur acceptor protein + IscU with bound [2Fe-2S] cluster + 6 hydron  (cytosol)
   Genes: LFMAKBMB_01247 and LFMAKBMB_01248

78. ISC Cysteine desulfuration (__Ecoli_panGEMs__ICYSDS)
   IscS sulfur acceptor protein + L-cysteine zwitterion -> IscS with bound sulfur + L-alanine  (cytosol)
   Genes: LFMAKBMB_01247

79. MoaD sulfuration (nadh, assumed) (__Ecoli_panGEMs__MOADSUx)
   IscS with bound sulfur + MoaD Protein with bound AMP + NADH(2-) -> IscS sulfur acceptor protein + MoaD Protein with thiocarboxylate + adenosine 5'-monophosphate(2-) + NAD(1-)  (cytosol)
   Genes: LFMAKBMB_03068 and LFMAKBMB_01247

80. Molybdopterin synthase (__Ecoli_panGEMs__MPTS)
   Cyclic pyranopterin monophosphate + 2 MoaD Protein with thiocarboxylate + copper(2+) -> 2 MoaD Protein with carboxylate + Molybdopterin + 5 hydron  (cytosol)
   Genes: LFMAKBMB_03067 and LFMAKBMB_03068

81. Molybdopterin synthase sulfurylase (__Ecoli_panGEMs__MPTSS)
   MoaD Protein with carboxylate + ATP(4-) + hydron -> MoaD Protein with bound AMP + diphosphate(3-)  (cytosol)
   Genes: LFMAKBMB_03026

82. Molybdopterin adenylyltransferase (__Ecoli_panGEMs__MPTAT)
   Molybdopterin + ATP(4-) + hydron -> Adenylated molybdopterin + diphosphate(3-)  (cytosol)
   Genes: LFMAKBMB_03822

83. Bis-molybdenum cofactor synthase (__Ecoli_panGEMs__BMOCOS)
   Molybdenum cofactor + Adenylated molybdopterin -> Bis-molybdenum cofactor + adenosine 5'-monophosphate(2-) + copper(2+)  (cytosol)
   Genes: LFMAKBMB_03025

84. Bis-molybdopterin guanine dinucleotide synthase (single GDP) (__Ecoli_panGEMs__BMOGDS1)
   Bis-molybdenum cofactor + GTP(4-) + hydron -> Bis-molybdopterin mono-guanine dinucleotide + diphosphate(3-)  (cytosol)
   Genes: LFMAKBMB_04451 or (LFMAKBMB_04451 and LFMAKBMB_04452)

85. Bis-molybdopterin guanine dinucleotide synthase (__Ecoli_panGEMs__BMOGDS2)
   Bis-molybdopterin mono-guanine dinucleotide + GTP(4-) + hydron -> Bis-molybdopterin guanine dinucleotide + diphosphate(3-)  (cytosol)
   Genes: (LFMAKBMB_04451 and LFMAKBMB_04452) or LFMAKBMB_04451

86. Tungsten bispterin cofactor synthase (__Ecoli_panGEMs__BWCOS)
   Adenylated molybdopterin + Tungsten binding cofactor -> Tungsten bispterin cofactor + adenosine 5'-monophosphate(2-) + copper(2+)  (cytosol)
   Genes: LFMAKBMB_03025

87. Tungsten bispterin guanine dinucleotide synthase (single GDP) (__Ecoli_panGEMs__BWCOGDS1)
   Tungsten bispterin cofactor + GTP(4-) + hydron -> Tungsten bispterin cofactor mono-guanine dinucleotide + diphosphate(3-)  (cytosol)
   Genes: (LFMAKBMB_04451 and LFMAKBMB_04452) or LFMAKBMB_04451

88. Tungsten bispterin guanine dinucleotide synthase (__Ecoli_panGEMs__BWCOGDS2)
   Tungsten bispterin cofactor mono-guanine dinucleotide + GTP(4-) + hydron -> Tungsten bispterin cofactor guanine dinucleotide + diphosphate(3-)  (cytosol)
   Genes: (LFMAKBMB_04451 and LFMAKBMB_04452) or LFMAKBMB_04451

89. Tungsten pterin cofactor synthase (__Ecoli_panGEMs__WCOS)
   Adenylated molybdopterin + 2 hydron + tungstate -> Tungsten binding cofactor + adenosine 5'-monophosphate(2-) + copper(2+) + H2O  (cytosol)
   Genes: LFMAKBMB_03025

90. Molybdenum cofactor synthase (__Ecoli_panGEMs__MOCOS)
   Adenylated molybdopterin + 2 hydron + molybdate -> Molybdenum cofactor + adenosine 5'-monophosphate(2-) + copper(2+) + H2O  (cytosol)
   Genes: LFMAKBMB_03025

91. Molybdopterin guanine dinucleotide synthase (__Ecoli_panGEMs__MOGDS)
   Molybdenum cofactor + GTP(4-) + hydron -> Molybdopterin guanine dinucleotide + diphosphate(3-)  (cytosol)
   Genes: (LFMAKBMB_04451 and LFMAKBMB_04452) or LFMAKBMB_04451

92. Molybdopterin cytidine dinucleotide synthase (__Ecoli_panGEMs__MOCDS)
   Molybdenum cofactor + CTP(4-) + hydron -> Molybdopterin cytosine dinucleotide + diphosphate(3-)  (cytosol)
   Genes: LFMAKBMB_00907

93. 1-hydroxy-2-methyl-2-(E)-butenyl 4-diphosphate reductase (ipdp) (IPDPS), EC 1.17.1.2
   (2E)-4-hydroxy-3-methylbut-2-enyl diphosphate(3-) + hydron + NADH(2-) -> H2O + isopentenyl diphosphate(3-) + NAD(1-)  (cytosol)
   Genes: LFMAKBMB_03801

94. isopentenyl-diphosphate D-isomerase (IPDDI), EC 5.3.3.2
   isopentenyl diphosphate(3-) <-> prenyl diphosphate(3-)  (cytosol)
   Genes: LFMAKBMB_00895
   Rhea 23284

95. NAD kinase (NADK), EC 2.7.1.23
   ATP(4-) + NAD(1-) -> ADP(3-) + hydron + NADP(3-)  (cytosol)
   Genes: LFMAKBMB_01165
   Rhea 18629

96. FMN reductase (__Ecoli_panGEMs__FMNRx2)
   FMN + hydron + NADPH(4-) -> FMNH2(2-) + NADP(3-)  (cytosol)
   Genes: LFMAKBMB_04464 or LFMAKBMB_02914 or (LFMAKBMB_01044 and LFMAKBMB_01045)

97. dihydrofolate reductase (DHFR), EC 1.5.1.3
   dihydrofolate(2-) + hydron + NADPH(4-) <-> NADP(3-) + (6S)-5,6,7,8-tetrahydrofolate(2-)  (cytosol)
   Genes: LFMAKBMB_02173 or LFMAKBMB_03781
   Rhea 15009

98. diaminohydroxyphosphoribosylaminopryrimidine deaminase (25drapp) (DHPPDA2), EC 3.5.4.26
   2,5-diamino-6-(1-D-ribosylamino)pyrimidin-4(3H)-one 5'-phosphate(2-) + H2O + hydron -> 5-amino-6-(5-phospho-D-ribosylamino)uracil(2-) + ammonium  (cytosol)
   Genes: LFMAKBMB_03427

99. aspartate 1-decarboxylase (ASP1DC), EC 4.1.1.11, 4.1.1.15
   L-aspartate(1-) + hydron -> beta-alanine + CO2  (cytosol)
   Genes: LFMAKBMB_03702
   Rhea 19497

100. pantothenate synthase (PANTS), EC 6.3.2.1
   beta-alanine + ATP(4-) + (R)-pantoate -> adenosine 5'-monophosphate(2-) + hydron + (R)-pantothenate + diphosphate(3-)  (cytosol)
   Genes: LFMAKBMB_03700
   Rhea 10912

101. Biotin sulfoxide reductase (BSORy), EC 1.-.-.-
   biotinate sulfoxide(1-) + hydron + NADPH(4-) -> biotinate + H2O + NADP(3-)  (cytosol)
   Genes: LFMAKBMB_00160
   Rhea 30535

102. Biotin sulfoxide reductase (BSORx)
   biotinate sulfoxide(1-) + hydron + NADH(2-) -> biotinate + H2O + NAD(1-)  (cytosol)
   Genes: LFMAKBMB_00160
   Rhea 30531

103. NAD nucleosidase (NADN), EC 3.2.2.5, 3.2.2.6, 3.5.1.-
   H2O + NAD(1-) -> ADP-D-ribose(2-) + hydron + nicotinamide  (cytosol)
   Rhea 16301

104. Erythrose 4-phosphate dehydrogenase (E4PD), EC 1.2.1.72
   D-erythrose 4-phosphate(2-) + H2O + NAD(1-) <-> 4-O-phosphonato-D-erythronate(3-) + 2 hydron + NADH(2-)  (cytosol)
   Genes: LFMAKBMB_00858 or LFMAKBMB_01996 or LFMAKBMB_02330
   Rhea 12056

105. Erythronate 4-phosphate (4per) dehydrogenase (PERD), EC 1.1.1.290
   4-O-phosphonato-D-erythronate(3-) + NAD(1-) <-> hydron + NADH(2-) + (R)-3-hydroxy-2-oxo-4-(phosphonatoooxy)butanoate  (cytosol)
   Genes: LFMAKBMB_01441
   Rhea 18829

106. 2-dehydropantoate 2-reductase (DPR), EC 1.1.1.169
   2-dehydropantoate + hydron + NADPH(4-) -> NADP(3-) + (R)-pantoate  (cytosol)
   Genes: LFMAKBMB_03416 or LFMAKBMB_04531
   Rhea 16233

107. flavin reductase (NAD) (FLVRx), EC 1.5.1.36, 1.5.1.41
   hydron + NADH(2-) + riboflavin -> NAD(1-) + 1,5-dihydroriboflavin  (cytosol)
   Genes: LFMAKBMB_04464
   Rhea 31455

108. Pyridoxine 5'-phosphate synthase (PDX5PS)
   1-deoxy-D-xylulose 5-phosphate(2-) + NAD(1-) + 4-(phosphonatooxy)-L-threonine(2-) -> CO2 + 2 H2O + hydron + NADH(2-) + pyridoxine 5'-phosphate(2-) + phosphate  (cytosol)
   Genes: LFMAKBMB_01213 and LFMAKBMB_03777

109. FMN reductase (__Ecoli_panGEMs__FMNRx)
   FMN + hydron + NADH(2-) -> FMNH2(2-) + NAD(1-)  (cytosol)
   Genes: LFMAKBMB_02914 or LFMAKBMB_04464

110. pyridoxine 5'-phosphate oxidase (anaerboic (PDX5PO2)
   NAD(1-) + pyridoxine 5'-phosphate(2-) -> hydron + NADH(2-) + pyridoxal 5'-phosphate(2-)  (cytosol)